Lactobacillus floricola DSM 23037 = JCM 16512 (Tjmoutinho/Lactobacillus): Pentose phosphate pathway
Organism: Holzapfeliella floricola DSM 23037 = JCM 16512
13 reactions and 16 genes.
The model file names no subsystems; reactions are grouped by the subsystem or pathway that their identifiers have in BiGG, VMH, KEGG or MetaCyc, so a group may be only a fragment of its pathway.

1. beta-D-Glucose:NAD+ 1-oxoreductase, EC 1.1.1.118, 1.1.1.47
   NAD + beta-D-Glucose <-> NADH + H+ + Gluconolactone  (cytosol)
   Genes: 1423744_._3_._peg_._1161 or 1423744_._3_._peg_._1161

2. beta-D-Glucose:NADP+ 1-oxoreductase, EC 1.1.1.119, 1.1.1.47
   NADP + beta-D-Glucose <-> NADPH + H+ + Gluconolactone  (cytosol)
   Genes: 1423744_._3_._peg_._1161 or 1423744_._3_._peg_._1161

3. ATP:D-ribose 5-phosphotransferase, EC 2.7.1.15
   ATP + D-Ribose <-> ADP + H+ + ribose-5-phosphate  (cytosol)
   Genes: 1423744_._3_._peg_._1090

4. ATP:D-ribose-5-phosphate diphosphotransferase, EC 2.7.6.1
   ATP + ribose-5-phosphate <-> AMP + H+ + PRPP  (cytosol)
   Genes: 1423744_._3_._peg_._1114 or 1423744_._3_._peg_._285 or 1423744_._3_._peg_._286

5. D-Ribose 1,5-phosphomutase, EC 5.4.2.2, 5.4.2.7
   Ribose 1-phosphate <-> ribose-5-phosphate  (cytosol)
   Genes: 1423744_._3_._peg_._1667 or 1423744_._3_._peg_._1668

6. ATP:2-dehydro-3-deoxy-D-gluconate 6-phosphotransferase, EC 2.7.1.178, 2.7.1.45
   ATP + 2-keto-3-deoxygluconate <-> ADP + H+ + 2-Keto-3-deoxy-6-phosphogluconate  (cytosol)
   Genes: 1423744_._3_._peg_._2145

7. 2-Deoxy-D-ribose 1-phosphate 1,5-phosphomutase, EC 5.4.2.7
   deoxyribose-1-phosphate <-> deoxyribose-5-phosphate  (cytosol)
   Genes: 1423744_._3_._peg_._1667 or 1423744_._3_._peg_._1668

8. Deoxyribokinase, EC 2.7.1.15
   ADP + H+ + deoxyribose-5-phosphate <-> ATP + Thyminose  (cytosol)
   Genes: 1423744_._3_._peg_._1090

9. beta-D-Glucose-6-phosphate:NADP+ 1-oxoreductase, EC 1.1.1.49
   NADP + beta-D-Glucose 6-phosphate <-> NADPH + H+ + 6-phospho-D-glucono-1-5-lactone  (cytosol)
   Genes: 1423744_._3_._peg_._91

10. 6-Phospho-D-glucono-1,5-lactone lactonohydrolase, EC 3.1.1.31
   H2O + 6-phospho-D-glucono-1-5-lactone -> H+ + 6-Phospho-D-gluconate  (cytosol)
   Genes: 1423744_._3_._peg_._73

11. 6-Phospho-D-gluconate:NADP+ 2-oxidoreductase (decarboxylating), EC 1.1.1.351, 1.1.1.44
   NADP + 6-Phospho-D-gluconate -> NADPH + CO2 + D-Ribulose5-phosphate  (cytosol)
   Genes: 1423744_._3_._peg_._1541

12. D-Ribulose-5-phosphate 3-epimerase, EC 5.1.3.1
   D-Ribulose5-phosphate <-> D-Xylulose5-phosphate  (cytosol)
   Genes: 1423744_._3_._peg_._1626 or 1423744_._3_._peg_._1627

13. D-Xylulose 5-phosphate D-glyceraldehyde-3-phosphate-lyase (adding phosphate; acetyl-phosphate-forming), EC 4.1.2.22, 4.1.2.9
   Phosphate + D-Xylulose5-phosphate -> H2O + Glyceraldehyde3-phosphate + Acetylphosphate  (cytosol)
   Genes: 1423744_._3_._peg_._1895 or 1423744_._3_._peg_._1896 or 1423744_._3_._peg_._1897

Genes: 1423744_._3_._peg_._1161, 1423744_._3_._peg_._1090, 1423744_._3_._peg_._2145, 1423744_._3_._peg_._1626, 1423744_._3_._peg_._1627, 1423744_._3_._peg_._73, 1423744_._3_._peg_._1667, 1423744_._3_._peg_._1668, 1423744_._3_._peg_._1114, 1423744_._3_._peg_._285, 1423744_._3_._peg_._286, 1423744_._3_._peg_._1541, 1423744_._3_._peg_._1895, 1423744_._3_._peg_._1896, 1423744_._3_._peg_._1897, 1423744_._3_._peg_._91